Cardiolipin Biosynthesis CL(16:0/20:4(5Z,8Z,11Z,14Z)/16:0/22:5(7Z,10Z,13Z,16Z,19Z)) (SMP0027306, PW028183)

Organism: Homo sapiens
Category: Metabolic

Description:
Cardiolipin (CL) is an important component of the inner mitochondrial membrane where it constitutes about 20% of the total lipid composition. It is essential for the optimal function of numerous enzymes that are involved in mitochondrial energy metabolism. (Wikipedia) Cardiolipin biosynthesis occurs mainly in the mitochondria, but there also exists an alternative synthesis route for CDP-diacylglycerol that takes place in the endoplasmic reticulum. This second route may supplement this pathway. All membrane-localized enzymes are coloured dark green in the image. First, dihydroxyacetone phosphate (or glycerone phosphate) from glycolysis is used by the cytosolic enzyme glycerol-3-phosphate dehydrogenase [NAD(+)] to synthesize sn-glycerol 3-phosphate. Second, the mitochondrial outer membrane enzyme glycerol-3-phosphate acyltransferase esterifies an acyl-group to the sn-1 position of sn-glycerol 3-phosphate to form 1-acyl-sn-glycerol 3-phosphate (lysophosphatidic acid or LPA). Third, the enzyme 1-acyl-sn-glycerol-3-phosphate acyltransferase converts LPA into phosphatidic acid (PA or 1,2-diacyl-sn-glycerol 3-phosphate) by esterifying an acyl-group to the sn-2 position of the glycerol backbone. PA is then transferred to the inner mitochondrial membrane to continue cardiolipin synthesis. Fourth, magnesium-dependent phosphatidate cytidylyltransferase catalyzes the conversion of PA into CDP-diacylglycerol. Fifth, CDP-diacylglycerol--glycerol-3-phosphate 3-phosphatidyltransferase synthesizes phosphatidylglycerophosphate (PGP). Sixth, phosphatidylglycerophosphatase and protein-tyrosine phosphatase dephosphorylates PGP to form phosphatidylglycerol (PG). Last, cardiolipin synthase catalyzes the synthesis of cardiolipin by transferring a phosphatidyl group from a second CDP-diacylglycerol to PG. It requires a divalent metal cation cofactor.

Steps:
1. NADH + Dihydroxyacetone phosphate + Hydrogen Ion => NAD + Glycerol 3-phosphate; catalyst: Glycerol-3-phosphate dehydrogenase [NAD(+)], cytoplasmic (GPD1)
2. Palmityl-CoA + Glycerol 3-phosphate => Coenzyme A + LPA(16:0/0:0); catalyst: Glycerol-3-phosphate acyltransferase 1, mitochondrial (GPAM)
3. Arachidonyl-CoA + LPA(16:0/0:0) => Coenzyme A + PA(16:0/20:4(5Z,8Z,11Z,14Z)); catalyst: 1-acyl-sn-glycerol-3-phosphate acyltransferase epsilon (AGPAT5)
4. Cytidine triphosphate + PA(16:0/20:4(5Z,8Z,11Z,14Z)) => CDP-DG(16:0/20:4(5Z,8Z,11Z,14Z)) + Pyrophosphate; catalyst: Phosphatidate cytidylyltransferase 2 (CDS2); EC 2.7.7.41
5. CDP-DG(16:0/20:4(5Z,8Z,11Z,14Z)) + Glycerol 3-phosphate => Cytidine monophosphate + PGP(16:0/20:4(5Z,8Z,11Z,14Z)); catalyst: CDP-diacylglycerol--glycerol-3-phosphate 3-phosphatidyltransferase, mitochondrial (PGS1); EC 2.7.8.5
6. Water + PGP(16:0/20:4(5Z,8Z,11Z,14Z)) => PG(16:0/20:4(5Z,8Z,11Z,14Z)) + Phosphate; catalyst: Phosphatidylglycerophosphatase and protein-tyrosine phosphatase 1 (PTPMT1)
7. PG(16:0/20:4(5Z,8Z,11Z,14Z)) + CDP-DG(16:0/22:5(7Z,10Z,13Z,16Z,19Z)) => Cytidine monophosphate + CL(16:0/20:4(5Z,8Z,11Z,14Z)/16:0/22:5(7Z,10Z,13Z,16Z,19Z)); catalyst: Cardiolipin synthase (CRLS1)

Linked pathways:
Glycolysis via Dihydroxyacetone phosphate

Proteins:
Phosphatidate cytidylyltransferase 2 (CDS2, O95674); Cardiolipin synthase (CRLS1, Q9UJA2); CDP-diacylglycerol--glycerol-3-phosphate 3-phosphatidyltransferase, mitochondrial (PGS1, Q32NB8); Glycerol-3-phosphate acyltransferase 1, mitochondrial (GPAM, Q9HCL2); Glycerol-3-phosphate dehydrogenase [NAD(+)], cytoplasmic (GPD1, P21695); Phosphatidylglycerophosphatase and protein-tyrosine phosphatase 1 (PTPMT1, Q8WUK0); 1-acyl-sn-glycerol-3-phosphate acyltransferase epsilon (AGPAT5, Q9NUQ2)

Metabolites:
Arachidonyl-CoA; CDP-DG(16:0/20:4(5Z,8Z,11Z,14Z)); CDP-DG(16:0/22:5(7Z,10Z,13Z,16Z,19Z)); CL(16:0/20:4(5Z,8Z,11Z,14Z)/16:0/22:5(7Z,10Z,13Z,16Z,19Z)); Coenzyme A; Cytidine monophosphate; Cytidine triphosphate; Dihydroxyacetone phosphate; Glycerol 3-phosphate; Hydrogen Ion; LPA(16:0/0:0); NAD; NADH; PA(16:0/20:4(5Z,8Z,11Z,14Z)); PG(16:0/20:4(5Z,8Z,11Z,14Z)); PGP(16:0/20:4(5Z,8Z,11Z,14Z)); Palmityl-CoA; Phosphate; Pyrophosphate; Water

References:
PMID 16678169, PMID 21173190, PMID 22409430, PMID 18238778, PMID 16460752, PMID 24549054, PMID 7772607, PMID 14702039, PMID 17974005